One subsystem of SRR9219941.asm1 (Gibbons-Lab/2021_microbiome_course_data), a genome-scale metabolic model of an organism or community that the file does not name: 11 reactions and 9 genes.
The model file names no subsystems; reactions are grouped by the subsystem or pathway that their identifiers have in BiGG, VMH, KEGG or MetaCyc, so a group may be only a fragment of its pathway.

1. Salicin 6-phosphate glucohydrolase
   H2O + Salicin 6-phosphate <-> 2-(Hydroxymethyl)phenol + Beta D glucose 6 phosphate  (cytosol)
   Genes: k141_92_38

2. Acylphosphatase (2)
   Acetyl phosphate + H2O -> Acetate + H+ + Phosphate  (cytosol)
   Genes: k141_58_151

3. Acetyl-CoA synthetase
   Acetate + ATP + Coenzyme A -> Acetyl-CoA + AMP + Diphosphate  (cytosol)
   Genes: k141_223_54

4. Isocitrate:NADP+ oxidoreductase (decarboxylating)
   Isocitrate + Nicotinamide adenine dinucleotide phosphate <-> H+ + Nicotinamide adenine dinucleotide phosphate - reduced + Oxalosuccinate  (cytosol)
   Genes: k141_62_5

5. Oxalosuccinate carboxy-lyase (2-oxoglutarate-forming)
   H+ + Oxalosuccinate -> 2-Oxoglutarate + CO2  (cytosol)
   Genes: k141_62_5

6. Lactate-quinone oxidoreductase
   L-Lactate + Menaquinone 7 -> Menaquinol 7 + Pyruvate  (cytosol)
   Genes: k141_122_111

7. Pyruvate:menaquinone oxidoreductase
   H2O + Menaquinone 7 + Pyruvate -> Acetate + CO2 + Menaquinol 7  (cytosol)
   Genes: k141_58_55

8. Malate dehydrogenase (menaquinone 7 as acceptor)
   L-Malate + Menaquinone 7 -> Menaquinol 7 + Oxaloacetate  (cytosol)
   Genes: k141_122_111

9. Phosphofructokinase (s7p)
   ATP + Sedoheptulose 7-phosphate -> ADP + Sedoheptulose 1,7-bisphosphate + H+  (cytosol)
   Genes: k141_2_65

10. Glyceraldehyde-3-phosphate dehydrogenase
   Glyceraldehyde 3-phosphate + Nicotinamide adenine dinucleotide + Phosphate -> 3-Phospho-D-glyceroyl phosphate + Nicotinamide adenine dinucleotide - reduced + H+  (cytosol)
   Genes: k141_248_9

11. Glyceraldehyde-3-phosphate dehydrogenase (NADP)
   3-Phospho-D-glyceroyl phosphate + Nicotinamide adenine dinucleotide phosphate - reduced + H+ -> Glyceraldehyde 3-phosphate + Nicotinamide adenine dinucleotide phosphate + Phosphate  (cytosol)
   Genes: k141_92_65

Genes: k141_92_38, k141_223_54, k141_58_151, k141_248_9, k141_92_65, k141_62_5, k141_122_111, k141_2_65, k141_58_55

Subsystem: Energy Production and Conversion